Fatty acid degradation in Nitrosomonas eutropha (strain C91)
Subsystem of Path2Models BMID000000140974, a genome-scale metabolic model of Nitrosomonas eutropha (strain C91). It holds 27 reactions and 14 genes.
The model assigns no subsystems; reactions are grouped by the KEGG pathway of their KEGG reaction, so a group may be only a fragment of its pathway. Arrows are two-way because the pipeline did not curate directions.

- H(+) + palmitoyl-CoA + FAD <-> H(+) + FADH2 + (E)-hexadec-2-enoyl-CoA in the intracellular. Palmitoyl-CoA:oxygen 2-oxidoreductase (EC 1.3.3.6, 1.3.8.7, 1.3.8.8, 1.3.8.9, 1.3.99.-, 1.3.99.13, 1.3.99.3), encoded by Neut_0703. KEGG R01279.
- H(+) + FADH2 + trans-dec-2-enoyl-CoA <-> H(+) + decanoyl-CoA + FAD in the intracellular. Decanoyl-CoA:(acceptor) 2,3-oxidoreductase (EC 1.3.3.6, 1.3.8.7, 1.3.8.8, 1.3.99.-, 1.3.99.13, 1.3.99.3), encoded by Neut_0703. KEGG R04754.
- CoA + 3-oxolauroyl-CoA <-> acetyl-CoA(4-) + decanoyl-CoA in the intracellular. Decanoyl-CoA:acetyl-CoA C-acyltransferase (EC 2.3.1.155, 2.3.1.16, 2.3.1.9), encoded by Neut_0725. KEGG R04742.
- CoA + 3-oxohexanoyl-CoA <-> acetyl-CoA(4-) + butanoyl-CoA in the intracellular. butanoyl-CoA:acetyl-CoA C-butanoyltransferase (EC 2.3.1.155, 2.3.1.16, 2.3.1.9), encoded by Neut_0610 or Neut_0725. KEGG R01177.
- CoA + 3-oxooctanoyl-CoA <-> acetyl-CoA(4-) + hexanoyl-CoA in the intracellular. Hexanoyl-CoA:acetyl-CoA C-acyltransferase (EC 2.3.1.155, 2.3.1.16, 2.3.1.9), encoded by Neut_0725. KEGG R04747.
- CoA + 3-oxodecanoyl-CoA <-> acetyl-CoA(4-) + octanoyl-CoA(4-) in the intracellular. Octanoyl-CoA:acetyl-CoA C-acyltransferase (EC 2.3.1.155, 2.3.1.16, 2.3.1.9), encoded by Neut_0725. KEGG R03778.
- CoA + 3-oxotetradecanoyl-CoA <-> acetyl-CoA(4-) + lauroyl-CoA(4-) in the intracellular. Lauroyl-CoA:acetyl-CoA C-acyltransferase (EC 2.3.1.155, 2.3.1.16, 2.3.1.9), encoded by Neut_0725. KEGG R03858.
- CoA + 3-oxopalmitoyl-CoA(4-) <-> acetyl-CoA(4-) + myristoyl-CoA(4-) in the intracellular. myristoyl-CoA:acetylCoA C-myristoyltransferase (EC 2.3.1.155, 2.3.1.16, 2.3.1.9), encoded by Neut_0725. KEGG R03991.
- CoA + acetoacetyl-CoA(4-) <-> 2 acetyl-CoA(4-) in the intracellular. Acetyl-CoA:acetyl-CoA C-acetyltransferase (EC 2.3.1.16, 2.3.1.9), encoded by Neut_0610. KEGG R00238.
- H(+) + myristoyl-CoA(4-) + FAD <-> H(+) + FADH2 + trans-tetradec-2-enoyl-CoA in the intracellular. Tetradecanoyl-CoA:(acceptor) 2,3-oxidoreductase (EC 1.3.3.6, 1.3.8.7, 1.3.8.8, 1.3.8.9, 1.3.99.-, 1.3.99.13, 1.3.99.3), encoded by Neut_0703. KEGG R03990.
- H(+) + lauroyl-CoA(4-) + FAD <-> H(+) + FADH2 + trans-dodec-2-enoyl-CoA(4-) in the intracellular. Lauroyl-CoA:(acceptor) 2,3-oxidoreductase (EC 1.3.3.6, 1.3.8.7, 1.3.8.8, 1.3.99.-, 1.3.99.13, 1.3.99.3), encoded by Neut_0703. KEGG R03857.
- H(+) + octanoyl-CoA(4-) + FAD <-> H(+) + FADH2 + trans-oct-2-enoyl-CoA in the intracellular. Octanoyl-CoA:oxygen 2-oxidoreductase (EC 1.3.3.6, 1.3.8.7, 1.3.8.8, 1.3.99.-, 1.3.99.13, 1.3.99.3), encoded by Neut_0703. KEGG R03777.
- H(+) + FADH2 + trans-hex-2-enoyl-CoA <-> H(+) + hexanoyl-CoA + FAD in the intracellular. Hexanoyl-CoA:(acceptor) 2,3-oxidoreductase (EC 1.3.3.6, 1.3.8.1, 1.3.8.7, 1.3.8.8, 1.3.99.-, 1.3.99.13, 1.3.99.2, 1.3.99.3), encoded by Neut_0703. KEGG R04751.
- H(+) + crotonoyl-CoA(4-) + FADH2 <-> H(+) + butanoyl-CoA + FAD in the intracellular. Butanoyl-CoA:oxygen 2-oxidoreductase (EC 1.3.3.6, 1.3.8.1, 1.3.8.7, 1.3.99.-, 1.3.99.2, 1.3.99.3), encoded by Neut_0703. KEGG R01175.
- ATP + oleate + holo-[acyl-carrier protein] <-> diphosphate(3-) + AMP + acyl-[acyl-carrier protein] in the intracellular. Long-chain-fatty-acid:[acyl-carrier-protein] ligase (AMP-forming) (EC 6.2.1.20), encoded by Neut_2466 or MetaCyc_GHT6_2509_MONOMER. KEGG R01406.
- diphosphate(3-) + AMP + palmitoyl-CoA <-> palmitate + CoA + ATP in the intracellular. Palmitate:CoA ligase (AMP-forming) (EC 6.2.1.12, 6.2.1.3), encoded by Neut_0702. KEGG R01280.
- (R)-3-hydroxybutanoyl-CoA(4-) <-> (S)-3-hydroxybutanoyl-CoA(4-) in the intracellular. (S)-3-Hydroxybutanoyl-CoA 3-epimerase (EC 5.1.2.3), encoded by MetaCyc_GHT6_741_MONOMER. KEGG R03276.
- H(+) + NADH(2-) + acetoacetyl-CoA(4-) <-> (S)-3-hydroxybutanoyl-CoA(4-) + NAD(+) in the intracellular. (S)-3-Hydroxybutanoyl-CoA:NAD+ oxidoreductase (EC 1.1.1.157, 1.1.1.211, 1.1.1.35), encoded by Neut_0724. KEGG R01975.
- H(+) + NADH(2-) + 3-oxohexanoyl-CoA <-> (S)-3-hydroxyhexanoyl-CoA + NAD(+) in the intracellular. (S)-hydroxyhexanoyl-CoA:NAD+ oxidoreductase (EC 1.1.1.211, 1.1.1.35), encoded by Neut_0724. KEGG R04748.
- H(+) + NADH(2-) + 3-oxooctanoyl-CoA <-> (S)-3-hydroxyoctanoyl-CoA + NAD(+) in the intracellular. (S)-hydroxyoctanoyl-CoA:NAD+ oxidoreductase (EC 1.1.1.211, 1.1.1.35), encoded by Neut_0724. KEGG R04745.
- H(+) + NADH(2-) + 3-oxodecanoyl-CoA <-> (S)-3-hydroxydecanoyl-CoA + NAD(+) in the intracellular. (S)-hydroxydecanoyl-CoA:NAD+ oxidoreductase (EC 1.1.1.211, 1.1.1.35), encoded by Neut_0724. KEGG R04743.
- H(+) + 2 a reduced rubredoxin + NAD(+) <-> NADH(2-) + 2 an oxidized rubredoxin in the intracellular. rubredoxin:NAD+ oxidoreductase (EC 1.18.1.1, 1.18.1.3, 1.18.1.4), encoded by Neut_1534. KEGG R02000.
- H(+) + NADH(2-) + 3-oxolauroyl-CoA <-> (S)-3-hydroxylauroyl-CoA + NAD(+) in the intracellular. (S)-3-hydroxydodecanoyl-CoA:NAD+ oxidoreductase (EC 1.1.1.211, 1.1.1.35), encoded by Neut_0724. KEGG R04741.
- H(+) + NADH(2-) + aldehyde <-> NAD(+) + a primary alcohol in the intracellular. primary_alcohol:NAD+ oxidoreductase (EC 1.1.1.1, 1.1.1.71), encoded by Neut_1385 or MetaCyc_GHT6_1091_MONOMER or MetaCyc_GHT6_1412_MONOMER. KEGG R00623, R07326.
- H(+) + NADH(2-) + 3-oxotetradecanoyl-CoA <-> (S)-3-hydroxytetradecanoyl-CoA + NAD(+) in the intracellular. (S)-3-Hydroxytetradecanoyl-CoA:NAD+ oxidoreductase (EC 1.1.1.211, 1.1.1.35), encoded by Neut_0724. KEGG R04739.
- H(+) + NADH(2-) + 3-oxopalmitoyl-CoA(4-) <-> NAD(+) + (S)-3-hydroxypalmitoyl-CoA in the intracellular. (S)-3-Hydroxyhexadecanoyl-CoA:NAD+ oxidoreductase (EC 1.1.1.211, 1.1.1.35), encoded by Neut_0724. KEGG R04737.
- H2O + aldehyde + NAD(+) <-> 2 H(+) + NADH(2-) + fatty acid anion in the intracellular. Aldehyde:NAD+ oxidoreductase (EC 1.2.1.3, 1.2.1.5), encoded by MetaCyc_GHT6_2632_MONOMER or MetaCyc_GHT6_717_MONOMER. KEGG R00538, R00631.

Genes: Neut_0703, Neut_0724, Neut_2466, MetaCyc_GHT6_2509_MONOMER, Neut_0610, Neut_0725, Neut_1534, Neut_1385, MetaCyc_GHT6_1091_MONOMER, MetaCyc_GHT6_1412_MONOMER, Neut_0702, MetaCyc_GHT6_2632_MONOMER, MetaCyc_GHT6_717_MONOMER, MetaCyc_GHT6_741_MONOMER